# Cardiolipin Biosynthesis CL(10:0/i-13:0/i-24:0/a-25:0) (SMP0181031, PW182723)

Organism: Homo sapiens
Category: Metabolic

## Description
Cardiolipin (CL) is an important component of the inner mitochondrial membrane where it constitutes about 20% of the total lipid composition. It is essential for the optimal function of numerous enzymes that are involved in mitochondrial energy metabolism (Wikipedia). Cardiolipin biosynthesis occurs mainly in the mitochondria, but there also exists an alternative synthesis route for CDP-diacylglycerol that takes place in the endoplasmic reticulum. This second route may supplement this pathway. All membrane-localized enzymes are coloured dark green in the image. First, dihydroxyacetone phosphate (or glycerone phosphate) from glycolysis is used by the cytosolic enzyme glycerol-3-phosphate dehydrogenase [NAD(+)] to synthesize sn-glycerol 3-phosphate. Second, the mitochondrial outer membrane enzyme glycerol-3-phosphate acyltransferase esterifies an acyl-group to the sn-1 position of sn-glycerol 3-phosphate to form 1-acyl-sn-glycerol 3-phosphate (lysophosphatidic acid or LPA). Third, the enzyme 1-acyl-sn-glycerol-3-phosphate acyltransferase converts LPA into phosphatidic acid (PA or 1,2-diacyl-sn-glycerol 3-phosphate) by esterifying an acyl-group to the sn-2 position of the glycerol backbone. PA is then transferred to the inner mitochondrial membrane to continue cardiolipin synthesis. Fourth, magnesium-dependent phosphatidate cytidylyltransferase catalyzes the conversion of PA into CDP-diacylglycerol. Fifth, CDP-diacylglycerol--glycerol-3-phosphate 3-phosphatidyltransferase synthesizes phosphatidylglycerophosphate (PGP). Sixth, phosphatidylglycerophosphatase and protein-tyrosine phosphatase dephosphorylates PGP to form phosphatidylglycerol (PG). Last, cardiolipin synthase catalyzes the synthesis of cardiolipin by transferring a phosphatidyl group from a second CDP-diacylglycerol to PG. It requires a divalent metal cation cofactor.

## Reactions among these elements
1. Dihydroxyacetone phosphate + NADH => Glycerol 3-phosphate + NAD; enzyme: Glycerol-3-phosphate dehydrogenase [NAD(+)], cytoplasmic (GPD1)
2. Decanoyl-CoA + Glycerol 3-phosphate => Coenzyme A + LysoPA(10:0/0:0); enzyme: Glycerol-3-phosphate acyltransferase (GPAM), glycerol-3-phosphate acyltransferase
3. LysoPA(10:0/0:0) + Isotridecanoyl-CoA => Coenzyme A + PA(10:0/i-13:0); enzyme: 1-Acyl-sn-glycerol-3-phosphate acyltransferase epsilon

## Proteins
Glycerol-3-phosphate dehydrogenase [NAD(+)], cytoplasmic (GPD1, P21695); 1-Acyl-sn-glycerol-3-phosphate acyltransferase epsilon (AGPAT5, Q9NUQ2); Phosphatidate cytidylyltransferase 2 (CDS2, O95674); CDP-diacylglycerol--glycerol-3-phosphate 3-phosphatidyltransferase, mitochondrial (PGS1, Q32NB8); Phosphatidylglycerophosphatase and protein-tyrosine phosphatase 1 (PTPMT1, Q8WUK0); Cardiolipin synthase (CRLS1, Q9UJA2); Glycerol-3-phosphate acyltransferase

## Genes in the diagram
GPAM

## Metabolites
CDP-DG(i-24:0/a-25:0); Coenzyme A; Cytidine monophosphate; Cytidine triphosphate; Decanoyl-CoA; Dihydroxyacetone phosphate; Glycerol 3-phosphate; Hydrogen Ion; Isotridecanoyl-CoA; LysoPA(10:0/0:0); NAD; NADH; PA(10:0/i-13:0); PG(16:0/16:0); Phosphate; Pyrophosphate; Water

## References
PMID 16678169, PMID 21173190, PMID 22409430, PMID 18238778, PMID 16460752, PMID 24549054, PMID 7772607, PMID 14702039, PMID 17974005